A KEGG organism pathway
Organism: Candidatus Kinetoplastidibacterium desouzai (Prokaryotes > Bacteria > Betaproteobacteria > Kinetoplastidibacterium)
The steps and any description are KEGG's general ones. This genome's genes are matched to them by orthology.

## Reaction sequence 1
1) L-Glutamate => L-Glutamyl-tRNA(Glu). tRNA(Glu) + L-Glutamate + ATP <=> L-Glutamyl-tRNA(Glu) + Diphosphate + AMP (R05578, EC 6.1.1.17). Catalysed by glutamyl-tRNA synthetase: CDSE_0039.
2) L-Glutamyl-tRNA(Glu) => (S)-4-Amino-5-oxopentanoate. L-Glutamyl-tRNA(Glu) + NADPH + H+ <=> (S)-4-Amino-5-oxopentanoate + tRNA(Glu) + NADP+ (R04109, EC 1.2.1.70). Catalysed by glutamyl-tRNA reductase: CDSE_0283.
3) (S)-4-Amino-5-oxopentanoate => 5-Aminolevulinate. 5-Aminolevulinate <=> (S)-4-Amino-5-oxopentanoate (R02272, EC 5.4.3.8). Catalysed by glutamate-1-semialdehyde 2,1-aminomutase: CDSE_0056.
4) 5-Aminolevulinate => Porphobilinogen. 2 5-Aminolevulinate <=> Porphobilinogen + 2 H2O (R00036, EC 4.2.1.24). Catalysed by porphobilinogen synthase: CDSE_0152.
5) Porphobilinogen => Hydroxymethylbilane. 4 Porphobilinogen + H2O <=> Hydroxymethylbilane + 4 Ammonia (R00084, EC 2.5.1.61). Catalysed by hydroxymethylbilane synthase: CDSE_0446.
6) Hydroxymethylbilane => Uroporphyrinogen III. Hydroxymethylbilane <=> Uroporphyrinogen III + H2O (R03165, EC 4.2.1.75). Catalysed by uroporphyrinogen-III synthase: CDSE_0447.
7) Uroporphyrinogen III => Coproporphyrinogen III. Uroporphyrinogen III <=> Coproporphyrinogen III + 4 CO2 (R03197, EC 4.1.1.37). Catalysed by uroporphyrinogen decarboxylase: CDSE_0269.
8) Coproporphyrinogen III => Protoporphyrinogen IX. Coproporphyrinogen III + Oxygen <=> Protoporphyrinogen IX + 2 CO2 + 2 H2O (R03220, EC 1.3.3.3). Catalysed by coproporphyrinogen III oxidase: CDSE_0437.
9) Protoporphyrinogen IX => Protoporphyrin. Protoporphyrinogen IX + 3 Acceptor <=> Protoporphyrin + 3 Reduced acceptor (R12605, EC 1.3.99.-). Catalysed by protoporphyrinogen IX oxidase: CDSE_0716.
10) Protoporphyrin => Heme. Protoporphyrin + Fe2+ <=> Heme + 2 H+ (R00310, EC 4.98.1.1). Catalysed by protoporphyrin/coproporphyrin ferrochelatase: CDSE_0823.

## Reaction sequence 2
1) UMP <=> UDP. ATP + UMP <=> ADP + UDP (R00158, EC 2.7.4.22). Catalysed by uridylate kinase: CDSE_0571.
2) UDP <=> UTP. ATP + UDP <=> ADP + UTP (R00156, EC 2.7.4.6). Catalysed by nucleoside-diphosphate kinase: CDSE_0659.
3) UTP => CTP. ATP + UTP + Ammonia <=> ADP + Orthophosphate + CTP (R00571, EC 6.3.4.2). Catalysed by CTP synthase: CDSE_0720. Alternatively: ATP + UTP + L-Glutamine + H2O <=> ADP + Orthophosphate + CTP + L-Glutamate (R00573, EC 6.3.4.2). Catalysed by CTP synthase: CDSE_0720.
4) CTP <=> CDP. ATP + CDP <=> ADP + CTP (R00570, EC 2.7.4.6). Catalysed by nucleoside-diphosphate kinase: CDSE_0659.

## Reaction sequence 3
1) Pantothenate => D-4'-Phosphopantothenate. ATP + Pantothenate <=> ADP + D-4'-Phosphopantothenate (R03018, EC 2.7.1.33). Catalysed by type III pantothenate kinase: CDSE_0133.
2) D-4'-Phosphopantothenate => (R)-4'-Phosphopantothenoyl-L-cysteine. CTP + D-4'-Phosphopantothenate + L-Cysteine <=> CMP + Diphosphate + (R)-4'-Phosphopantothenoyl-L-cysteine (R04231, EC 6.3.2.5). Catalysed by phosphopantothenoylcysteine decarboxylase / phosphopantothenate---cysteine ligase: CDSE_0468.
3) (R)-4'-Phosphopantothenoyl-L-cysteine => Pantetheine 4'-phosphate. (R)-4'-Phosphopantothenoyl-L-cysteine <=> Pantetheine 4'-phosphate + CO2 (R03269, EC 4.1.1.36). Catalysed by phosphopantothenoylcysteine decarboxylase / phosphopantothenate---cysteine ligase: CDSE_0468.
4) Pantetheine 4'-phosphate => Dephospho-CoA. ATP + Pantetheine 4'-phosphate <=> Diphosphate + Dephospho-CoA (R03035, EC 2.7.7.3). Catalysed by pantetheine-phosphate adenylyltransferase: CDSE_0321.
5) Dephospho-CoA => CoA. ATP + Dephospho-CoA <=> ADP + CoA (R00130, EC 2.7.1.24). Catalysed by dephospho-CoA kinase: CDSE_0277.

## Reaction sequence 4
1) IMP => N6-(1,2-Dicarboxyethyl)-AMP. GTP + IMP + L-Aspartate <=> GDP + Orthophosphate + N6-(1,2-Dicarboxyethyl)-AMP (R01135, EC 6.3.4.4). Catalysed by adenylosuccinate synthase: CDSE_0644.
2) N6-(1,2-Dicarboxyethyl)-AMP => AMP. N6-(1,2-Dicarboxyethyl)-AMP <=> Fumarate + AMP (R01083, EC 4.3.2.2). Catalysed by adenylosuccinate lyase: CDSE_0618.
3) AMP => ADP. ATP + AMP <=> 2 ADP (R00127, EC 2.7.4.3). Catalysed by adenylate kinase: CDSE_0531.
4) ADP => ATP. ATP + NDP <=> ADP + Nucleoside triphosphate (R00331, EC 2.7.4.6). Catalysed by nucleoside-diphosphate kinase: CDSE_0659.

## Reaction sequence 5
1) L-Glutamate => gamma-L-Glutamyl-L-cysteine. ATP + L-Glutamate + L-Cysteine <=> ADP + Orthophosphate + gamma-L-Glutamyl-L-cysteine (R00894, EC 6.3.2.2). Catalysed by glutamate---cysteine ligase: CDSE_0272.
2) gamma-L-Glutamyl-L-cysteine => Glutathione. ATP + gamma-L-Glutamyl-L-cysteine + Glycine <=> ADP + Orthophosphate + Glutathione (R00497, EC 6.3.2.3). Catalysed by glutathione synthase: CDSE_0464.

## Reaction sequence 6 (genes listed for only part of it)
1) Malonyl-[acyl-carrier protein] => Malonyl-[acp] methyl ester. S-Adenosyl-L-methionine + Malonyl-[acyl-carrier protein] <=> S-Adenosyl-L-homocysteine + Malonyl-[acp] methyl ester (R09543, EC 2.1.1.197). Catalysed by malonyl-CoA O-methyltransferase: CDSE_0071.
2) Malonyl-[acp] methyl ester => 3-Ketoglutaryl-[acp] methyl ester. Malonyl-[acp] methyl ester + Malonyl-[acyl-carrier protein] <=> 3-Ketoglutaryl-[acp] methyl ester + CO2 + Acyl-carrier protein (R10115, EC 2.3.1.179). Catalysed by 3-oxoacyl-[acyl-carrier-protein] synthase II: CDSE_0739.
3) 3-Ketoglutaryl-[acp] methyl ester => 3-Hydroxyglutaryl-[acp] methyl ester. 3-Ketoglutaryl-[acp] methyl ester + NADPH + H+ <=> 3-Hydroxyglutaryl-[acp] methyl ester + NADP+ (R10116, EC 1.1.1.100). Catalysed by 3-oxoacyl-[acyl-carrier protein] reductase: CDSE_0741.
4) 3-Hydroxyglutaryl-[acp] methyl ester => Enoylglutaryl-[acp] methyl ester. 3-Hydroxyglutaryl-[acp] methyl ester <=> Enoylglutaryl-[acp] methyl ester + H2O (R10117, EC 4.2.1.59). Catalysed by 3-hydroxyacyl-[acyl-carrier-protein] dehydratase: CDSE_0580.
5) Enoylglutaryl-[acp] methyl ester => Glutaryl-[acp] methyl ester. Enoylglutaryl-[acp] methyl ester + NADPH + H+ <=> Glutaryl-[acp] methyl ester + NADP+ (R10118, EC 1.3.1.10). Catalysed by enoyl-[acyl-carrier protein] reductase I: CDSE_0021.
6) Glutaryl-[acp] methyl ester => 3-Ketopimeloyl-[acp] methyl ester. Glutaryl-[acp] methyl ester + Malonyl-[acyl-carrier protein] <=> 3-Ketopimeloyl-[acp] methyl ester + CO2 + Acyl-carrier protein (R10119, EC 2.3.1.179). Catalysed by 3-oxoacyl-[acyl-carrier-protein] synthase II: CDSE_0739.
7) 3-Ketopimeloyl-[acp] methyl ester => 3-Hydroxypimeloyl-[acp] methyl ester. 3-Ketopimeloyl-[acp] methyl ester + NADPH + H+ <=> 3-Hydroxypimeloyl-[acp] methyl ester + NADP+ (R10120, EC 1.1.1.100). Catalysed by 3-oxoacyl-[acyl-carrier protein] reductase: CDSE_0741.
8) 3-Hydroxypimeloyl-[acp] methyl ester => Enoylpimeloyl-[acp] methyl ester. 3-Hydroxypimeloyl-[acp] methyl ester <=> Enoylpimeloyl-[acp] methyl ester + H2O (R10121, EC 4.2.1.59). Catalysed by 3-hydroxyacyl-[acyl-carrier-protein] dehydratase: CDSE_0580.
9) Enoylpimeloyl-[acp] methyl ester => Pimeloyl-[acyl-carrier protein] methyl ester. Enoylpimeloyl-[acp] methyl ester + NADPH + H+ <=> Pimeloyl-[acyl-carrier protein] methyl ester + NADP+ (R10122, EC 1.3.1.10). Catalysed by enoyl-[acyl-carrier protein] reductase I: CDSE_0021.
10) Pimeloyl-[acyl-carrier protein] methyl ester => Pimeloyl-[acyl-carrier protein]. Reaction R09725. No gene is listed for this step.

## Reaction sequence 7 (genes listed for only part of it)
1) GTP => 2,5-Diamino-6-(5-phospho-D-ribosylamino)pyrimidin-4(3H)-one. GTP + 4 H2O <=> Formate + 2,5-Diamino-6-(5-phospho-D-ribosylamino)pyrimidin-4(3H)-one + 2 Orthophosphate (R00425, EC 3.5.4.25). Catalysed by 3,4-dihydroxy 2-butanone 4-phosphate synthase / GTP cyclohydrolase II: CDSE_0515.
2) 2,5-Diamino-6-(5-phospho-D-ribosylamino)pyrimidin-4(3H)-one => 5-Amino-6-(5'-phosphoribosylamino)uracil. 2,5-Diamino-6-(5-phospho-D-ribosylamino)pyrimidin-4(3H)-one + H2O <=> 5-Amino-6-(5'-phosphoribosylamino)uracil + Ammonia (R03459, EC 3.5.4.26). Catalysed by diaminohydroxyphosphoribosylaminopyrimidine deaminase / 5-amino-6-(5-phosphoribosylamino)uracil reductase: CDSE_0026.
3) 5-Amino-6-(5'-phosphoribosylamino)uracil => 5-Amino-6-(5'-phospho-D-ribitylamino)uracil. 5-Amino-6-(5'-phospho-D-ribitylamino)uracil + NADP+ <=> 5-Amino-6-(5'-phosphoribosylamino)uracil + NADPH + H+ (R03458, EC 1.1.1.193). Catalysed by diaminohydroxyphosphoribosylaminopyrimidine deaminase / 5-amino-6-(5-phosphoribosylamino)uracil reductase: CDSE_0026.
4) 5-Amino-6-(5'-phospho-D-ribitylamino)uracil => 5-Amino-6-(1-D-ribitylamino)uracil. Reaction R07280. No gene is listed for this step.
5) New starting compound: D-Ribulose 5-phosphate => L-3,4-Dihydroxybutan-2-one 4-phosphate. D-Ribulose 5-phosphate <=> L-3,4-Dihydroxybutan-2-one 4-phosphate + Formate (R07281, EC 4.1.99.12). Catalysed by 3,4-dihydroxy 2-butanone 4-phosphate synthase / GTP cyclohydrolase II: CDSE_0515.
6) 5-Amino-6-(1-D-ribitylamino)uracil + L-3,4-Dihydroxybutan-2-one 4-phosphate => 6,7-Dimethyl-8-(D-ribityl)lumazine. 5-Amino-6-(1-D-ribitylamino)uracil + L-3,4-Dihydroxybutan-2-one 4-phosphate <=> 6,7-Dimethyl-8-(D-ribityl)lumazine + 2 H2O + Orthophosphate (R04457, EC 2.5.1.78). Catalysed by 6,7-dimethyl-8-ribityllumazine synthase: CDSE_0516.
7) 6,7-Dimethyl-8-(D-ribityl)lumazine => Riboflavin. 2 6,7-Dimethyl-8-(D-ribityl)lumazine <=> Riboflavin + 5-Amino-6-(1-D-ribitylamino)uracil (R00066, EC 2.5.1.9). Catalysed by riboflavin synthase: CDSE_0024.
8) Riboflavin => FMN. ATP + Riboflavin <=> ADP + FMN (R00549, EC 2.7.1.26). Catalysed by riboflavin kinase / FMN adenylyltransferase: CDSE_0471.
9) FMN => FAD. ATP + FMN <=> Diphosphate + FAD (R00161, EC 2.7.7.2). Catalysed by riboflavin kinase / FMN adenylyltransferase: CDSE_0471.

## Reaction sequence 8 (genes listed for only part of it)
1) GTP => 2,5-Diamino-6-(5-phospho-D-ribosylamino)pyrimidin-4(3H)-one. Reaction R00425 (CDSE_0515), as in step 1 of reaction sequence 7.
2) 2,5-Diamino-6-(5-phospho-D-ribosylamino)pyrimidin-4(3H)-one => Dihydroneopterin phosphate. Reaction R11072. No gene is listed for this step.
3) Dihydroneopterin phosphate => 7,8-Dihydroneopterin. Reaction R04621. No gene is listed for this step.
4) 7,8-Dihydroneopterin => 6-(Hydroxymethyl)-7,8-dihydropterin. 7,8-Dihydroneopterin <=> Glycolaldehyde + 6-(Hydroxymethyl)-7,8-dihydropterin (R03504, EC 4.1.2.25). Catalysed by 7,8-dihydroneopterin aldolase/epimerase/oxygenase: CDSE_0257.
5) 6-(Hydroxymethyl)-7,8-dihydropterin => 6-Hydroxymethyl-7,8-dihydropterin diphosphate. ATP + 6-(Hydroxymethyl)-7,8-dihydropterin <=> AMP + 6-Hydroxymethyl-7,8-dihydropterin diphosphate (R03503, EC 2.7.6.3). Catalysed by 2-amino-4-hydroxy-6-hydroxymethyldihydropteridine diphosphokinase: CDSE_0865.
6) From the product of step 4: 6-(Hydroxymethyl)-7,8-dihydropterin => Dihydropteroate. 6-(Hydroxymethyl)-7,8-dihydropterin + 4-Aminobenzoate <=> Dihydropteroate + H2O (R03066, EC 2.5.1.15). Catalysed by dihydropteroate synthase: CDSE_0373.
7) From the product of step 5: 6-Hydroxymethyl-7,8-dihydropterin diphosphate => Dihydropteroate. 6-Hydroxymethyl-7,8-dihydropterin diphosphate + 4-Aminobenzoate <=> Diphosphate + Dihydropteroate (R03067, EC 2.5.1.15). Catalysed by dihydropteroate synthase: CDSE_0373.
8) Dihydropteroate => Dihydrofolate. ATP + Dihydropteroate + L-Glutamate <=> ADP + Orthophosphate + Dihydrofolate (R02237, EC 6.3.2.12, 6.3.2.17). Catalysed by dihydrofolate synthase / folylpolyglutamate synthase: CDSE_0563.
9) Dihydrofolate <=> Tetrahydrofolate. Tetrahydrofolate + NAD+ <=> Dihydrofolate + NADH + H+ (R00936, EC 1.5.1.3). Catalysed by dihydrofolate reductase: CDSE_0305. Alternatively: Tetrahydrofolate + NADP+ <=> Dihydrofolate + NADPH + H+ (R00939, EC 1.5.1.3). Catalysed by dihydrofolate reductase: CDSE_0305.

## Reaction sequence 9
1) L-Glutamine => Carbamoyl phosphate. 2 ATP + L-Glutamine + HCO3- + H2O <=> 2 ADP + Orthophosphate + L-Glutamate + Carbamoyl phosphate (R00575, EC 6.3.5.5). Catalysed by carbamoyl-phosphate synthase large subunit: CDSE_0367; carbamoyl-phosphate synthase small subunit: CDSE_0366.
2) Carbamoyl phosphate => N-Carbamoyl-L-aspartate. Carbamoyl phosphate + L-Aspartate <=> Orthophosphate + N-Carbamoyl-L-aspartate (R01397, EC 2.1.3.2). Catalysed by aspartate carbamoyltransferase catalytic subunit: CDSE_0440.
3) N-Carbamoyl-L-aspartate => (S)-Dihydroorotate. (S)-Dihydroorotate + H2O <=> N-Carbamoyl-L-aspartate (R01993, EC 3.5.2.3). Catalysed by dihydroorotase: CDSE_0885.
4) (S)-Dihydroorotate => Orotate. (S)-Dihydroorotate + Quinone <=> Orotate + Hydroquinone (R01868, EC 1.3.5.2). Catalysed by dihydroorotate dehydrogenase: CDSE_0831.
5) Orotate + 5-Phospho-alpha-D-ribose 1-diphosphate => Orotidine 5'-phosphate. Orotidine 5'-phosphate + Diphosphate <=> Orotate + 5-Phospho-alpha-D-ribose 1-diphosphate (R01870, EC 2.4.2.10). Catalysed by orotate phosphoribosyltransferase: CDSE_0107.
6) Orotidine 5'-phosphate => UMP. Orotidine 5'-phosphate <=> UMP + CO2 (R00965, EC 4.1.1.23). Catalysed by orotidine-5'-phosphate decarboxylase: CDSE_0521.

## Reaction sequence 10 (genes listed for only part of it)
1) D-Erythrose 4-phosphate <=> 4-Phospho-D-erythronate. Reaction R01825. No gene is listed for this step.
2) 4-Phospho-D-erythronate <=> 2-Oxo-3-hydroxy-4-phosphobutanoate. Reaction R04210. No gene is listed for this step.
3) 2-Oxo-3-hydroxy-4-phosphobutanoate <=> O-Phospho-4-hydroxy-L-threonine. O-Phospho-4-hydroxy-L-threonine + 2-Oxoglutarate <=> 2-Oxo-3-hydroxy-4-phosphobutanoate + L-Glutamate (R05085, EC 2.6.1.52). Catalysed by phosphoserine aminotransferase: CDSE_0702.
4) O-Phospho-4-hydroxy-L-threonine => 2-Amino-3-oxo-4-phosphonooxybutyrate. O-Phospho-4-hydroxy-L-threonine + NAD+ <=> 2-Amino-3-oxo-4-phosphonooxybutyrate + NADH + H+ (R05681, EC 1.1.1.262). Catalysed by 4-hydroxythreonine-4-phosphate dehydrogenase: CDSE_0630.
5) 2-Amino-3-oxo-4-phosphonooxybutyrate => 3-Amino-2-oxopropyl phosphate. 2-Amino-3-oxo-4-phosphonooxybutyrate <=> 3-Amino-2-oxopropyl phosphate + CO2 (R07406, EC 1.1.1.262). Catalysed by 4-hydroxythreonine-4-phosphate dehydrogenase: CDSE_0630.
6) 3-Amino-2-oxopropyl phosphate => Pyridoxine phosphate. 3-Amino-2-oxopropyl phosphate + 1-Deoxy-D-xylulose 5-phosphate <=> Pyridoxine phosphate + Orthophosphate + 2 H2O (R05838, EC 2.6.99.2). Catalysed by pyridoxine 5-phosphate synthase: CDSE_0411.
7) Pyridoxine phosphate => Pyridoxal phosphate. Pyridoxine phosphate + Oxygen <=> Hydrogen peroxide + Pyridoxal phosphate (R00278, EC 1.4.3.5). Catalysed by pyridoxamine 5'-phosphate oxidase: CDSE_0853.

## Reaction sequence 11 (genes listed for only part of it)
1) Tetrahydrofolate => 5,10-Methylenetetrahydrofolate. 5,10-Methylenetetrahydrofolate + Glycine + H2O <=> Tetrahydrofolate + L-Serine (R00945, EC 2.1.2.1). Catalysed by glycine hydroxymethyltransferase: CDSE_0028.
2) 5,10-Methylenetetrahydrofolate <=> 5,10-Methenyltetrahydrofolate. 5,10-Methylenetetrahydrofolate + NADP+ <=> 5,10-Methenyltetrahydrofolate + NADPH (R01220, EC 1.5.1.5). Catalysed by methylenetetrahydrofolate dehydrogenase (NADP+) / methenyltetrahydrofolate cyclohydrolase: CDSE_0546.
3) 5,10-Methenyltetrahydrofolate <=> 10-Formyltetrahydrofolate. 5,10-Methenyltetrahydrofolate + H2O <=> 10-Formyltetrahydrofolate + H+ (R01655, EC 3.5.4.9). Catalysed by methylenetetrahydrofolate dehydrogenase (NADP+) / methenyltetrahydrofolate cyclohydrolase: CDSE_0546.
4) 10-Formyltetrahydrofolate => Tetrahydrofolate. Reaction R00943. No gene is listed for this step.

## Reaction sequence 12 (genes listed for only part of it)
1) Glycine + NAD+ => ADP-5-ethyl-4-methylthiazole-2-carboxylate. Reaction R12026. No gene is listed for this step.
2) ADP-5-ethyl-4-methylthiazole-2-carboxylate => 2-(2-Carboxy-4-methylthiazol-5-yl)ethyl phosphate. Reaction R10711. No gene is listed for this step.
3) New starting compound: Aminoimidazole ribotide => 4-Amino-2-methyl-5-(phosphooxymethyl)pyrimidine. Reaction R03472. No gene is listed for this step.
4) 4-Amino-2-methyl-5-(phosphooxymethyl)pyrimidine => 4-Amino-5-hydroxymethyl-2-methylpyrimidine diphosphate. ATP + 4-Amino-2-methyl-5-(phosphooxymethyl)pyrimidine <=> ADP + 4-Amino-5-hydroxymethyl-2-methylpyrimidine diphosphate (R04509, EC 2.7.4.7). Catalysed by hydroxymethylpyrimidine/phosphomethylpyrimidine kinase: CDSE_0275.
5) 4-Amino-5-hydroxymethyl-2-methylpyrimidine diphosphate + 2-(2-Carboxy-4-methylthiazol-5-yl)ethyl phosphate => Thiamin monophosphate. 4-Amino-5-hydroxymethyl-2-methylpyrimidine diphosphate + 2-(2-Carboxy-4-methylthiazol-5-yl)ethyl phosphate <=> Thiamin monophosphate + Diphosphate + CO2 (R10712, EC 2.5.1.3). Catalysed by thiamine-phosphate pyrophosphorylase: CDSE_0055.
6) Thiamin monophosphate => Thiamin diphosphate. ATP + Thiamin monophosphate <=> ADP + Thiamin diphosphate (R00617, EC 2.7.4.16). Catalysed by thiamine-monophosphate kinase: CDSE_0518.

## Further reactions
* Uroporphyrinogen III => Precorrin 2. 2 S-Adenosyl-L-methionine + Uroporphyrinogen III <=> 2 S-Adenosyl-L-homocysteine + Precorrin 2 (R03194, EC 2.1.1.107). Catalysed by uroporphyrin-III C-methyltransferase: CDSE_0448.
* 1-Deoxy-D-xylulose 5-phosphate + Iminoglycine + Thiocarboxy-[sulfur-carrier protein] => 2-[(2R,5Z)-2-Carboxy-4-methylthiazol-5(2H)-ylidene]ethyl phosphate. 1-Deoxy-D-xylulose 5-phosphate + Iminoglycine + Thiocarboxy-[sulfur-carrier protein] <=> 2-[(2R,5Z)-2-Carboxy-4-methylthiazol-5(2H)-ylidene]ethyl phosphate + Sulfur-carrier protein + 2 H2O (R10247, EC 2.8.1.10). Catalysed by thiazole synthase: CDSE_0276.
* Coproporphyrin III => Fe-coproporphyrin III. Fe-coproporphyrin III + 2 H+ <=> Coproporphyrin III + Fe2+ (R11329, EC 4.99.1.9). Catalysed by protoporphyrin/coproporphyrin ferrochelatase: CDSE_0823.
* Nicotinate D-ribonucleotide => Deamino-NAD+. ATP + Nicotinate D-ribonucleotide <=> Diphosphate + Deamino-NAD+ (R03005, EC 2.7.7.18). Catalysed by nicotinate-nucleotide adenylyltransferase: CDSE_0436.
* Deamino-NAD+ => NAD+. ATP + Deamino-NAD+ + L-Glutamine + H2O <=> AMP + Diphosphate + NAD+ + L-Glutamate (R00257, EC 6.3.5.1). Catalysed by NAD+ synthase (glutamine-hydrolysing): CDSE_0552.
* D-Glucose 1-phosphate => UDP-glucose. UTP + D-Glucose 1-phosphate <=> Diphosphate + UDP-glucose (R00289, EC 2.7.7.9). Catalysed by UTP--glucose-1-phosphate uridylyltransferase: CDSE_0835.
* 3-Methyl-2-oxobutanoic acid => 2-Dehydropantoate. 5,10-Methylenetetrahydrofolate + 3-Methyl-2-oxobutanoic acid + H2O <=> Tetrahydrofolate + 2-Dehydropantoate (R01226, EC 2.1.2.11). Catalysed by 3-methyl-2-oxobutanoate hydroxymethyltransferase: CDSE_0138.
* (R)-Pantoate + beta-Alanine => Pantothenate. ATP + (R)-Pantoate + beta-Alanine <=> AMP + Diphosphate + Pantothenate (R02473, EC 6.3.2.1). Catalysed by pantoate--beta-alanine ligase: CDSE_0057.
* GTP => 7,8-Dihydroneopterin 3'-triphosphate. GTP + H2O <=> 7,8-Dihydroneopterin 3'-triphosphate + Formate (R00424, EC 3.5.4.16). Catalysed by GTP cyclohydrolase IB: CDSE_0636.
* 7,8-Dihydroneopterin 3'-triphosphate => 6-Pyruvoyltetrahydropterin. 7,8-Dihydroneopterin 3'-triphosphate <=> 6-Pyruvoyltetrahydropterin + Triphosphate (R04286, EC 4.2.3.12). Catalysed by 6-pyruvoyltetrahydropterin/6-carboxytetrahydropterin synthase: CDSE_0500.
* 4-Methyl-5-(2-phosphooxyethyl)thiazole + 4-Amino-5-hydroxymethyl-2-methylpyrimidine diphosphate => Thiamin monophosphate. 4-Amino-5-hydroxymethyl-2-methylpyrimidine diphosphate + 4-Methyl-5-(2-phosphooxyethyl)thiazole <=> Diphosphate + Thiamin monophosphate (R03223, EC 2.5.1.3). Catalysed by thiamine-phosphate pyrophosphorylase: CDSE_0055.
* NAD+ => NADP+. ATP + NAD+ <=> ADP + NADP+ (R00104, EC 2.7.1.23). Catalysed by NAD+ kinase: CDSE_0825.
* Dihydrofolate <=> Folate. Dihydrofolate + NAD+ <=> Folate + NADH + H+ (R02235, EC 1.5.1.3). Catalysed by dihydrofolate reductase: CDSE_0305.
* Folate => Tetrahydrofolate. Tetrahydrofolate + 2 NAD+ <=> Folate + 2 NADH + 2 H+ (R00937, EC 1.5.1.3). Catalysed by dihydrofolate reductase: CDSE_0305.
* Tetrahydrofolate <=> THF-L-glutamate. ATP + Tetrahydrofolate + L-Glutamate <=> ADP + Orthophosphate + THF-L-glutamate (R00942, EC 6.3.2.17). Catalysed by dihydrofolate synthase / folylpolyglutamate synthase: CDSE_0563.
* Folate => Tetrahydrofolate. Tetrahydrofolate + 2 NADP+ <=> Folate + 2 NADPH + 2 H+ (R00940, EC 1.5.1.3). Catalysed by dihydrofolate reductase: CDSE_0305.
* Dihydrofolate <=> Folate. Dihydrofolate + NADP+ <=> Folate + NADPH + H+ (R02236, EC 1.5.1.3). Catalysed by dihydrofolate reductase: CDSE_0305.
* 4-Amino-5-hydroxymethyl-2-methylpyrimidine => 4-Amino-2-methyl-5-(phosphooxymethyl)pyrimidine. ATP + 4-Amino-5-hydroxymethyl-2-methylpyrimidine <=> ADP + 4-Amino-2-methyl-5-(phosphooxymethyl)pyrimidine (R03471, EC 2.7.1.49). Catalysed by hydroxymethylpyrimidine/phosphomethylpyrimidine kinase: CDSE_0275.
* Enzyme N6-(dihydrolipoyl)lysine <=> Enzyme N6-(lipoyl)lysine. Enzyme N6-(dihydrolipoyl)lysine + NAD+ <=> Enzyme N6-(lipoyl)lysine + NADH + H+ (R07618, EC 1.8.1.4). Catalysed by dihydrolipoyl dehydrogenase: CDSE_0549, CDSE_0710.
* L-Methionine => S-Adenosyl-L-methionine. Orthophosphate + Diphosphate + S-Adenosyl-L-methionine <=> ATP + L-Methionine + H2O (R00177, EC 2.5.1.6). Catalysed by S-adenosylmethionine synthetase: CDSE_0118.
* Nicotinamide => Nicotinate. Nicotinamide + H2O <=> Nicotinate + Ammonia (R01268, EC 3.5.1.19). Catalysed by nicotinamidase/pyrazinamidase: CDSE_0209.
* Nicotinate => Nicotinate D-ribonucleotide. Nicotinate D-ribonucleotide + Diphosphate + ADP + Orthophosphate <=> Nicotinate + 5-Phospho-alpha-D-ribose 1-diphosphate + ATP + H2O + H+ (R01724, EC 6.3.4.21). Catalysed by nicotinate phosphoribosyltransferase: CDSE_0758.
* L-Cysteine => [Enzyme]-S-sulfanylcysteine. [Enzyme]-cysteine + L-Cysteine <=> [Enzyme]-S-sulfanylcysteine + L-Alanine (R07460, EC 2.8.1.7). Catalysed by cysteine desulfurase: CDSE_0490.
* Octanoic acid => [Lipoyl-carrier protein E2]-N6-octanoyl-L-lysine. ATP + Octanoic acid + Lipoyl-carrier protein E2 <=> [Lipoyl-carrier protein E2]-N6-octanoyl-L-lysine + AMP + Diphosphate (R12429, EC 6.3.1.20). Catalysed by lipoate---protein ligase: CDSE_0596.
* 7,8-Dihydrobiopterin => Tetrahydrobiopterin. Tetrahydrobiopterin + NADP+ <=> 7,8-Dihydrobiopterin + NADPH + H+ (R11765, EC 1.5.1.3). Catalysed by dihydrofolate reductase: CDSE_0305.
* THF-polyglutamate <=> THF-polyglutamate. ATP + THF-polyglutamate(n) + L-Glutamate <=> ADP + Orthophosphate + THF-polyglutamate(n+1) (R04241, EC 6.3.2.17). Catalysed by dihydrofolate synthase / folylpolyglutamate synthase: CDSE_0563.

The pathway described above: Biosynthesis of cofactors - Candidatus Kinetoplastidibacterium desouzai
KEGG pathway kde01240
Class: Pathway map

## Modules complete in this genome
* Adenine ribonucleotide biosynthesis, IMP => ADP,ATP (M00049)
* Pyrimidine ribonucleotide biosynthesis, UMP => UDP/UTP,CDP/CTP (M00052)
* Glutathione biosynthesis, glutamate => glutathione (M00118)
* Coenzyme A biosynthesis, pantothenate => CoA (M00120)
* Heme biosynthesis, plants and bacteria, glutamate => heme (M00121)
